Fructose and mannose metabolism - Yersinia pestis A1122
KEGG pathway ypt00051
Organism: Yersinia pestis A1122 (Prokaryotes > Bacteria > Enterobacteria > Yersinia)
Derived from the reference map by orthology, which does not show that the pathway is active here.
Class: Metabolism > Carbohydrate metabolism

[GDP-Man biosynthesis, Fru-6P => GDP-Man (module M01000, complete in this genome)]
1) D-Fructose 6-phosphate <=> D-Mannose 6-phosphate. D-Mannose 6-phosphate <=> D-Fructose 6-phosphate (R00772, EC 5.3.1.8). Catalysed by mannose-6-phosphate isomerase: A1122_14830.
2) D-Mannose 6-phosphate <=> D-Mannose 1-phosphate (R01818, EC 5.4.2.8). Catalysed by phosphomannomutase: A1122_10470, A1122_13745.
3) D-Mannose 1-phosphate => GDP-mannose. GTP + D-Mannose 1-phosphate <=> Diphosphate + GDP-mannose (R00885, EC 2.7.7.13). Catalysed by mannose-1-phosphate guanylyltransferase: A1122_10460.

[Further reactions]
  GDP-mannose => GDP-4-dehydro-6-deoxy-D-mannose. GDP-mannose <=> GDP-4-dehydro-6-deoxy-D-mannose + H2O (R00888, EC 4.2.1.47). Catalysed by GDPmannose 4,6-dehydratase: A1122_10445, A1122_10440.
  D-Fructose => D-Fructose 6-phosphate. ATP + D-Fructose <=> ADP + D-Fructose 6-phosphate (R00760, EC 2.7.1.4). Catalysed by fructokinase: A1122_09915.
  D-Fructose 6-phosphate => D-Fructose 1,6-bisphosphate. ATP + D-Fructose 6-phosphate <=> ADP + D-Fructose 1,6-bisphosphate (R00756, EC 2.7.1.11). Catalysed by 6-phosphofructokinase 1: A1122_04745.
  D-Fructose 1,6-bisphosphate => D-Fructose 6-phosphate. D-Fructose 1,6-bisphosphate + H2O <=> D-Fructose 6-phosphate + Orthophosphate (R00762, EC 3.1.3.11). Catalysed by fructose-1,6-bisphosphatase II: glpX (A1122_04690); fructose-1,6-bisphosphatase I: A1122_08295.
  D-Fructose 1,6-bisphosphate <=> D-Glyceraldehyde 3-phosphate. D-Fructose 1,6-bisphosphate <=> Glycerone phosphate + D-Glyceraldehyde 3-phosphate (R01068, EC 4.1.2.13). Catalysed by fructose-bisphosphate aldolase, class II: A1122_00405, A1122_06025.
  D-Glyceraldehyde 3-phosphate <=> Glycerone phosphate (R01015, EC 5.3.1.1). Catalysed by triosephosphate isomerase (TIM): tpiA (A1122_04710).
  D-Fructose 1-phosphate <=> Glycerone phosphate + D-Glyceraldehyde (R02568, EC 4.1.2.13). Catalysed by fructose-bisphosphate aldolase, class II: A1122_00405, A1122_06025.
  D-Fructose 1-phosphate => D-Fructose 1,6-bisphosphate. ATP + D-Fructose 1-phosphate <=> ADP + D-Fructose 1,6-bisphosphate (R13203, EC 2.7.1.56). Catalysed by 1-phosphofructokinase: fruK (A1122_20385).
  D-Fructose => D-Fructose 1-phosphate. Protein N(pi)-phospho-L-histidine + D-Fructose <=> Protein histidine + D-Fructose 1-phosphate (R03232, EC 2.7.1.202). Catalysed by fructose PTS system EIIBC or EIIC component: A1122_20390.
  D-Mannose => D-Mannose 6-phosphate. Protein N(pi)-phospho-L-histidine + D-Mannose <=> Protein histidine + D-Mannose 6-phosphate (R02630, EC 2.7.1.191). Catalysed by mannose PTS system EIIAB component: A1122_17080; mannose PTS system EIIC component: A1122_17085; mannose PTS system EIID component: A1122_17090.
  L-Rhamnose <=> L-Rhamnulose (R02437, EC 5.3.1.14). Catalysed by L-rhamnose isomerase: A1122_03495.
  L-Rhamnulose => L-Rhamnulose 1-phosphate. ATP + L-Rhamnulose <=> ADP + L-Rhamnulose 1-phosphate (R03014, EC 2.7.1.5). Catalysed by rhamnulokinase: rhaB (A1122_03490).
  L-Rhamnulose 1-phosphate => (S)-Lactaldehyde + Glycerone phosphate. L-Rhamnulose 1-phosphate <=> Glycerone phosphate + (S)-Lactaldehyde (R02263, EC 4.1.2.19). Catalysed by rhamnulose-1-phosphate aldolase: A1122_03500.
  2,4-Diketo-3-deoxy-L-fuconate => (S)-Lactate. 2,4-Diketo-3-deoxy-L-fuconate + H2O <=> (S)-Lactate + Pyruvate (R10691, EC 3.7.1.26). Catalysed by 2,4-didehydro-3-deoxy-L-rhamnonate hydrolase: A1122_18065.
  alpha-D-Glucose <=> D-Fructose (R00878, EC 5.3.1.5). Catalysed by xylose isomerase: A1122_05640.
  D-Allose 6-phosphate <=> D-Allulose 6-phosphate (R09030, EC 5.3.1.6). Catalysed by ribose 5-phosphate isomerase B: A1122_09165.
  L-Fuconate => 2-Dehydro-3-deoxy-L-fuconate. L-Fuconate <=> 2-Dehydro-3-deoxy-L-fuconate + H2O (R03688, EC 4.2.1.68). Catalysed by L-fuconate dehydratase: A1122_18060.
  2-Dehydro-3-deoxy-L-fuconate => 2,4-Diketo-3-deoxy-L-fuconate. 2-Dehydro-3-deoxy-L-fuconate + NAD+ <=> 2,4-Diketo-3-deoxy-L-fuconate + NADH + H+ (R10690, EC 1.1.1.434). Catalysed by 2-dehydro-3-deoxy-L-fuconate 4-dehydrogenase: A1122_18070.
  D-Mannitol 1-phosphate <=> D-Fructose 6-phosphate. D-Mannitol 1-phosphate + NAD+ <=> D-Fructose 6-phosphate + NADH + H+ (R00758, EC 1.1.1.17). Catalysed by mannitol-1-phosphate 5-dehydrogenase: A1122_05480.
  Mannitol <=> D-Fructose. Mannitol + NAD+ <=> D-Fructose + NADH + H+ (R00868, EC 1.1.1.11). Catalysed by D-arabinitol 4-dehydrogenase: A1122_14520.
  D-Mannitol 1-phosphate <=> Mannitol. D-Mannitol 1-phosphate + H2O <=> Mannitol + Orthophosphate (R02167, EC 3.1.3.22). Catalysed by mannitol-1-/sugar-/sorbitol-6-phosphatase: A1122_13305; mannitol-1-/sugar-/sorbitol-6-/2-deoxyglucose-6-phosphatase: A1122_13910.
  Mannitol => D-Mannitol 1-phosphate. Protein N(pi)-phospho-L-histidine + Mannitol <=> Protein histidine + D-Mannitol 1-phosphate (R02704, EC 2.7.1.197). Catalysed by mannitol PTS system EIICBA or EIICB component: A1122_05475.

[Modules complete in this genome]
  GDP-Man biosynthesis, Fru-6P => GDP-Man (M01000)
